Transporters pathway in an organism or community that the file does not name
Subsystem of s_thermophilus_LMD_9 (BioSystemsUM/lab_models), a genome-scale metabolic model of an organism or community that the file does not name. It holds 214 reactions and 102 genes.

1. T09775_(1.0ATP(CYTOP)+1.0H2O(CYTOP)+1.0L-Cystathionine(EXTR)=>1.0Orthophosphate(CYTOP)+1.0ADP(CYTOP)+1.0L-Cystathionine(CYTOP)+H+)
   ATP [cytoplasm] + L-Cystathionine [extracellular] + H2O [cytoplasm] → ADP [cytoplasm] + Phosphate [cytoplasm] + H+ [cytoplasm] + L-Cystathionine [cytoplasm]
   Genes: STER_1678 or STER_0873 or STER_0128 or STER_1788 or STER_0219 or STER_1559 or STER_1970

2. T Glyceraldehyde (1.0D-Glyceraldehyde(CYTOP)<=>1.0D-Glyceraldehyde(EXTR))
   D-Glyceraldehyde [cytoplasm] ⇌ D-Glyceraldehyde [extracellular]

3. T06947_(1.0Guanine(EXTR)+1.0H+(EXTR)=>1.0Guanine(CYTOP)+1.0H+(CYTOP))
   Guanine [extracellular] + H+ [extracellular] → H+ [cytoplasm] + Guanine [cytoplasm]
   Genes: STER_1308

4. T00566_(1.0H2O(EXTR)<=>1.0H2O(CYTOP))
   H2O [extracellular] ⇌ H2O [cytoplasm]
   Genes: STER_1839

5. T Ethanol Diffusion (1.0Ethanol(CYTOP)<=>1.0Ethanol(EXTR))
   Ethanol [cytoplasm] ⇌ Ethanol [extracellular]

6. T Diacetyl Diffusion (1.0Diacetyl(CYTOP)<=>1.0Diacetyl(EXTR))
   Diacetyl [cytoplasm] ⇌ Diacetyl [extracellular]

7. T Oxygen Diffusion (1.0Oxygen(CYTOP)<=>1.0Oxygen(EXTR))
   O2 [cytoplasm] ⇌ O2 [extracellular]

8. T Xylose (1.0D-Xylose(EXTR)+1.0ATP(CYTOP)+1.0H20(CYTOP)=>1.0D-Xylose(CYTOP)+1.0Orthophosphate(CYTOP)+1.0ADP(CYTOP)+H+)
   ATP [cytoplasm] + H2O [cytoplasm] + D-Xylose [extracellular] → ADP [cytoplasm] + Phosphate [cytoplasm] + H+ [cytoplasm] + D-Xylose [cytoplasm]

9. T06948 Xanthine (1.0Xanthine(EXTR)+1.0H+(EXTR)=>1.0Xanthine(CYTOP)+1.0H+(CYTOP))
   Xanthine [extracellular] + H+ [extracellular] → H+ [cytoplasm] + Xanthine [cytoplasm]
   Genes: STER_1308

10. T Ribose (1.0D-Ribose(EXTR)+1.0ATP(CYTOP)+1.0H20(CYTOP)=>1.0D-Ribose(CYTOP)+1.0Orthophosphate(CYTOP)+1.0ADP(CYTOP)+H+)
   ATP [cytoplasm] + H2O [cytoplasm] + D-Ribose [extracellular] → ADP [cytoplasm] + Phosphate [cytoplasm] + H+ [cytoplasm] + D-Ribose [cytoplasm]

11. T03392 1966 (1.04-Aminobenzoate(CYTOP)<=>1.04-Aminobenzoate(EXTR))
   4-Aminobenzoate [cytoplasm] ⇌ 4-Aminobenzoate [extracellular]
   Genes: STER_1792 or STER_1747 or STER_1254

12. T00315_(2.0Cl-(CYTOP)+1.0H+(EXTR)=>2.0Cl-(EXTR)+1.0H+(CYTOP))
   2 Cl- [cytoplasm] + H+ [extracellular] → H+ [cytoplasm] + 2 Cl- [extracellular]
   Genes: STER_1315 or STER_1364

13. T11473 2 0 1 0 (1.0beta-D-Fructose(EXTR)+1.0Phosphoenolpyruvate(CYTOP)=>1.0D-Fructose1-phosphate(CYTOP)+1.0Pyruvate(CYTOP))
   Phosphoenolpyruvate [cytoplasm] + Beta-D-fructose [extracellular] → D-Fructose 1-phosphate [cytoplasm] + Pyruvate [cytoplasm]

14. T03392 69 (1.0(S)-Lactate(CYTOP)<=>1.0(S)-Lactate(EXTR))
   L-Lactate [cytoplasm] ⇌ L-Lactate [extracellular]
   Genes: STER_1254 or STER_1747 or STER_1792

15. T01840 0 5 (1.0D-Ribose(EXTR)+1.0H+(EXTR)=>1.0D-Ribose(CYTOP)+1.0H+(CYTOP))
   D-Ribose [extracellular] + H+ [extracellular] → H+ [cytoplasm] + D-Ribose [cytoplasm]
   Genes: STER_0097

16. T11401_(1.0Sucrose(EXTR)+1.0Phosphoenolpyruvate(CYTOP)=>1.0Sucrose6-phosphate(CYTOP)+1.0Pyruvate(CYTOP))
   Phosphoenolpyruvate [cytoplasm] + Sucrose [extracellular] → Sucrose 6-phosphate [cytoplasm] + Pyruvate [cytoplasm]

17. T00544_(1.0Ammonia(EXTR)<=>1.0Ammonia(CYTOP))
   Ammonium [extracellular] ⇌ Ammonium [cytoplasm]
   Genes: STER_0634

18. T00564_(1.0Glycerone(EXTR)<=>1.0Glycerone(CYTOP))
   Dihydroxyacetone [extracellular] ⇌ Dihydroxyacetone [cytoplasm]
   Genes: STER_1839

19. T03392 4986 (1.0Formate(CYTOP)<=>1.0Formate(EXTR))
   Formate [cytoplasm] ⇌ Formate [extracellular]
   Genes: STER_1254 or STER_1792 or STER_1747

20. T03392 8465 (1.0Fumarate(CYTOP)<=>1.0Fumarate(EXTR))
   Fumarate [cytoplasm] ⇌ Fumarate [extracellular]
   Genes: STER_1792 or STER_1747 or STER_1254

21. T Pyridoxal (1.0Pyridoxal(EXTR)<=>1.0Pyridoxal(CYTOP))
   Pyridoxal [extracellular] ⇌ Pyridoxal [cytoplasm]

22. T Acetaldehyde Diffusion (1.0Acetaldehyde(CYTOP)<=>1.0Acetaldehyde(EXTR))
   Acetaldehyde [cytoplasm] ⇌ Acetaldehyde [extracellular]

23. T03392 5135 (1.0Acetate(CYTOP)<=>1.0Acetate(EXTR))
   Acetate [cytoplasm] ⇌ Acetate [extracellular]
   Genes: STER_1254 or STER_1792 or STER_1747

24. T08911_(1.0ATP(CYTOP)+1.0H2O(CYTOP)+1.0Choline(EXTR)=>1.0Orthophosphate(CYTOP)+1.0Choline(CYTOP)+1.0ADP(CYTOP)+H+)
   ATP [cytoplasm] + H2O [cytoplasm] + Choline [extracellular] → ADP [cytoplasm] + Phosphate [cytoplasm] + H+ [cytoplasm] + Choline [cytoplasm]
   Genes: STER_0128

25. T Succinate (1.0Succinate(CYTOP)<=>1.0Succinate(EXTR))
   Succinate [cytoplasm] ⇌ Succinate [extracellular]

26. T Pantothenate (1.0Pantothenate(EXTR)<=>1.0Pantothenate(CYTOP))
   (R)-Pantothenate [extracellular] ⇌ (R)-Pantothenate [cytoplasm]
   Genes: STER_1747

27. T Lipoate (1.0(R)-Lipoate(EXTR)<=>1.0(R)-Lipoate(CYTOP))
   (R)-Lipoate [extracellular] ⇌ (R)-Lipoate [cytoplasm]

28. T Galactose out (1.0D-Galactose(CYTOP)+1.0Lactose(EXTR)=>1.0D-Galactose(EXTR)+Lactose(CYTOP))
   D-Galactose [cytoplasm] + Lactose [extracellular] → Lactose [cytoplasm] + D-Galactose [extracellular]
   Genes: STER_0098

29. T Arabinose (1.0D-Arabinose(EXTR)+1.0ATP(CYTOP)+1.0H20(CYTOP)=>1.0D-Arabinose(CYTOP)+1.0Orthophosphate(CYTOP)+1.0ADP(CYTOP)+H+)
   ATP [cytoplasm] + H2O [cytoplasm] + D Arabinose [extracellular] → ADP [cytoplasm] + Phosphate [cytoplasm] + H+ [cytoplasm] + D Arabinose [cytoplasm]

30. T00449_(1.0Folate(EXTR)+1.0ATP(CYTOP)+1.0H2O(CYTOP)=>1.0Orthophosphate(CYTOP)+1.0Folate(CYTOP)+1.0ADP(CYTOP)+H+)
   ATP [cytoplasm] + Folate [extracellular] + H2O [cytoplasm] → ADP [cytoplasm] + Folate [cytoplasm] + Phosphate [cytoplasm] + H+ [cytoplasm]
   Genes: STER_0666

31. T Glycolaldehyde (1.0Glycolaldehyde(CYTOP)<=>1.0Glycolaldehyde(EXTR))
   Glycolaldehyde [cytoplasm] ⇌ Glycolaldehyde [extracellular]

32. T03392 498 (1.0Propanoate(CYTOP)<=>1.0Propanoate(EXTR))
   Propanoate [cytoplasm] ⇌ Propanoate [extracellular]
   Genes: STER_1254 or STER_1792 or STER_1747

33. T Nicotinamide (1.0Nicotinamide(EXTR)<=>1.0Nicotinamide(CYTOP))
   Nicotinamide [extracellular] ⇌ Nicotinamide [cytoplasm]
   Genes: STER_1254 or STER_1747 or STER_1792

34. T Acetolactate Diffusion (1.0(S)-2-Acetolactate(CYTOP)<=>1.0(S)-2-Acetolactate(EXTR))
   (S)-2-Acetolactate [cytoplasm] ⇌ (S)-2-Acetolactate [extracellular]

35. T01784 6 0 (1.0Glutathione(EXTR)+1.0H+(EXTR)=>1.0Glutathione(CYTOP)+1.0H+(CYTOP))
   Reduced glutathione [extracellular] + H+ [extracellular] → H+ [cytoplasm] + Reduced glutathione [cytoplasm]
   Genes: STER_0540

36. T03319_(1.0H2O(CYTOP)<=>1.0H2O(EXTR))
   H2O [cytoplasm] ⇌ H2O [extracellular]
   Genes: STER_1839 or STER_1710 or STER_1747 or STER_0888 or STER_0614 or STER_1792 or STER_1564 or STER_1254 or STER_1517 or STER_0997

37. T03319 CO2 (1.0CO2(CYTOP)<=>1.0CO2(EXTR))
   CO2 [cytoplasm] ⇌ CO2 [extracellular]
   Genes: STER_0614 or STER_1839 or STER_1254 or STER_1564 or STER_1517 or STER_0997 or STER_1710 or STER_1747

38. T Sys Orn (1.0L-Ornithine(EXTR)+1.0H+(EXTR)=>1.0L-Ornithine(CYTOP)+1.0H+(CYTOP))
   Ornithine [extracellular] + H+ [extracellular] → H+ [cytoplasm] + Ornithine [cytoplasm]
   Genes: STER_0774

39. T Acetoin Diffusion (1.0(R)-Acetoin(CYTOP)<=>1.0(R)-Acetoin(EXTR))
   R Acetoin [cytoplasm] ⇌ R Acetoin [extracellular]

40. T10260 10 0 0 0 0 (1.0Glutathione(EXTR)+1.0ATP(CYTOP)+1.0H2O(CYTOP)=>1.0Orthophosphate(CYTOP)+1.0Glutathione(CYTOP)+1.0ADP(CYTOP)+H+)
   ATP [cytoplasm] + H2O [cytoplasm] + Reduced glutathione [extracellular] → ADP [cytoplasm] + Phosphate [cytoplasm] + H+ [cytoplasm] + Reduced glutathione [cytoplasm]
   Genes: STER_1959 or STER_0798 or STER_1229 or STER_1621

41. T Cellobiose (1.0Cellobiose(EXTR)+1.0Phosphoenolpyruvate(CYTOP)=>1.06-Phospho-beta-D-glucosyl-(1,4)-D-glucose(CYTOP)+1.0Pyruvate(CYTOP))
   Phosphoenolpyruvate [cytoplasm] + Cellobiose [extracellular] → Pyruvate [cytoplasm] + 6-Phospho-beta-D-glucosyl-(1,4)-D-glucose [cytoplasm]

42. TO3001084
   Thymidine [extracellular] + H2O [cytoplasm] + ATP [cytoplasm] → ADP [cytoplasm] + Phosphate [cytoplasm] + Thymidine [cytoplasm] + H+ [cytoplasm]
   Genes: STER_0856 and STER_0857 and STER_0858 and STER_0859

43. TO1000809
   O-Phospho-L-homoserine [extracellular] + H+ [extracellular] → H+ [cytoplasm] + O-Phospho-L-homoserine [cytoplasm]
   Genes: STER_1318

44. TO3001083
   Deoxyadenosine [extracellular] + H2O [cytoplasm] + ATP [cytoplasm] → Deoxyadenosine [cytoplasm] + ADP [cytoplasm] + Phosphate [cytoplasm] + H+ [cytoplasm]
   Genes: STER_0856 and STER_0857 and STER_0858 and STER_0859

45. TO3001082
   Deoxyuridine [extracellular] + H2O [cytoplasm] + ATP [cytoplasm] → Deoxyuridine [cytoplasm] + ADP [cytoplasm] + Phosphate [cytoplasm] + H+ [cytoplasm]
   Genes: STER_0856 and STER_0857 and STER_0858 and STER_0859

46. TO3001081
   Deoxyinosine [extracellular] + H2O [cytoplasm] + ATP [cytoplasm] → ADP [cytoplasm] + Phosphate [cytoplasm] + Deoxyinosine [cytoplasm] + H+ [cytoplasm]
   Genes: STER_0856 and STER_0857 and STER_0858 and STER_0859

47. TO3001087
   H2O [cytoplasm] + L-Histidine [extracellular] + ATP [cytoplasm] → L-Histidine [cytoplasm] + ADP [cytoplasm] + Phosphate [cytoplasm] + H+ [cytoplasm]
   Genes: STER_0214 and STER_1462

48. TO3001086
   H2O [cytoplasm] + ATP [cytoplasm] + L-Lysine [extracellular] → ADP [cytoplasm] + Phosphate [cytoplasm] + L-Lysine [cytoplasm] + H+ [cytoplasm]
   Genes: (STER_0213 and STER_0214) or (STER_0214 and STER_1462)

49. TR1000039
   H+ [extracellular] + L-Lysine [extracellular] ⇌ H+ [cytoplasm] + L-Lysine [cytoplasm]
   Genes: STER_0627

50. TO1000092
   Uracil [extracellular] + H+ [extracellular] → Uracil [cytoplasm] + H+ [cytoplasm]
   Genes: STER_0556

51. TO3000155
   H2O [cytoplasm] + ATP [cytoplasm] + L-Arginine [extracellular] → L-Arginine [cytoplasm] + ADP [cytoplasm] + Phosphate [cytoplasm] + H+ [cytoplasm]
   Genes: STER_0214 and STER_1462

52. TO1900076
   L-Threonine [extracellular] + 4 H+ [extracellular] → L-Threonine [cytoplasm] + 4 H+ [cytoplasm]
   Genes: STER_0344

53. TO1000132
   L-Asparagine [extracellular] + H+ [extracellular] → L-Asparagine [cytoplasm] + H+ [cytoplasm]
   Genes: STER_1318

54. TO1001101
   Carbamate [extracellular] + H+ [extracellular] → Carbamate [cytoplasm] + H+ [cytoplasm]
   Genes: STER_1318

55. TO1000019
   S-Adenosyl-L-homocysteine [extracellular] + H+ [extracellular] → S-Adenosyl-L-homocysteine [cytoplasm] + H+ [cytoplasm]
   Genes: STER_1318

56. TO1000017
   S-Adenosyl-L-methionine [extracellular] + H+ [extracellular] → S-Adenosyl-L-methionine [cytoplasm] + H+ [cytoplasm]
   Genes: STER_1318

57. TO3001080
   Cytidine [extracellular] + H2O [cytoplasm] + ATP [cytoplasm] → Cytidine [cytoplasm] + ADP [cytoplasm] + Phosphate [cytoplasm] + H+ [cytoplasm]
   Genes: STER_0856 and STER_0857 and STER_0858 and STER_0859

58. TO1003402
   Selenocystine [extracellular] + H+ [extracellular] → Selenocystine [cytoplasm] + H+ [cytoplasm]
   Genes: STER_1318

59. TO1000135
   L-Homocysteine [extracellular] + H+ [extracellular] → L-Homocysteine [cytoplasm] + H+ [cytoplasm]
   Genes: STER_1318

60. TO3001073
   Deoxycytidine [extracellular] + H2O [cytoplasm] + ATP [cytoplasm] → ADP [cytoplasm] + Phosphate [cytoplasm] + Deoxycytidine [cytoplasm] + H+ [cytoplasm]
   Genes: STER_0856 and STER_0857 and STER_0858 and STER_0859

61. TO0000305
   Thiamin [extracellular] → Thiamin [cytoplasm]
   Genes: STER_0834

62. TO3000383
   D-Glutamate [extracellular] + H2O [cytoplasm] + ATP [cytoplasm] → D-Glutamate [cytoplasm] + ADP [cytoplasm] + Phosphate [cytoplasm] + H+ [cytoplasm]
   Genes: (STER_1462 and STER_1461) or STER_1452

63. TO1001608
   Selenocysteine [extracellular] + H+ [extracellular] → Selenocysteine [cytoplasm] + H+ [cytoplasm]
   Genes: STER_1318

64. TO3001076
   H2O [cytoplasm] + ATP [cytoplasm] + Deoxyguanosine [extracellular] → Deoxyguanosine [cytoplasm] + ADP [cytoplasm] + Phosphate [cytoplasm] + H+ [cytoplasm]
   Genes: STER_0856 and STER_0857 and STER_0858 and STER_0859

65. TO1000516
   Meso-2,6-Diaminoheptanedioate [extracellular] + H+ [extracellular] → Meso-2,6-Diaminoheptanedioate [cytoplasm] + H+ [cytoplasm]
   Genes: STER_1318

66. TO3000385
   H2O [cytoplasm] + L-Glutamate [extracellular] + ATP [cytoplasm] → L-Glutamate [cytoplasm] + ADP [cytoplasm] + Phosphate [cytoplasm] + H+ [cytoplasm]
   Genes: (STER_1462 and STER_1461) or STER_1452

67. TO3001078
   Uridine [extracellular] + H2O [cytoplasm] + ATP [cytoplasm] → Uridine [cytoplasm] + ADP [cytoplasm] + Phosphate [cytoplasm] + H+ [cytoplasm]
   Genes: STER_0856 and STER_0857 and STER_0858 and STER_0859

68. TZ2900062
   2 Phosphate [cytoplasm] + H+ [extracellular] → H+ [cytoplasm] + 2 Phosphate [extracellular]
   Genes: STER_1145

69. TO1001573
   (S)-2-Aminobutanoate [extracellular] + H+ [extracellular] → (S)-2-Aminobutanoate [cytoplasm] + H+ [cytoplasm]
   Genes: STER_1318

70. TZ2900058
   2 Bicarbonate [cytoplasm] + H+ [extracellular] → 2 Bicarbonate [extracellular] + H+ [cytoplasm]
   Genes: STER_1145

71. TR0000242
   Bicarbonate [cytoplasm] ⇌ Bicarbonate [extracellular]
   Genes: STER_0163

72. TO1000084
   L-Cysteine [extracellular] + H+ [extracellular] → L-Cysteine [cytoplasm] + H+ [cytoplasm]
   Genes: STER_0542 or STER_1318

73. TR0003387
   Selenite [cytoplasm] ⇌ Selenite [extracellular]
   Genes: STER_0163

74. TZ2900054
   2 Diphosphate [cytoplasm] + H+ [extracellular] → 2 Diphosphate [extracellular] + H+ [cytoplasm]
   Genes: STER_1145

75. TZ2900055
   2 Inorganic triphosphate [cytoplasm] + H+ [extracellular] → 2 Inorganic triphosphate [extracellular] + H+ [cytoplasm]
   Genes: STER_1145

76. TR0000421
   Inorganic triphosphate [cytoplasm] ⇌ Inorganic triphosphate [extracellular]
   Genes: STER_0163

77. TO1001977
   4-Phospho-L-aspartate [extracellular] + H+ [extracellular] → H+ [cytoplasm] + 4-Phospho-L-aspartate [cytoplasm]
   Genes: STER_1318

78. TO0000971
   Sodium [extracellular] → Sodium [cytoplasm]
   Genes: STER_0296 or STER_1313 Closed in the default model.

79. TO1000129
   L-Proline [extracellular] + H+ [extracellular] → L-Proline [cytoplasm] + H+ [cytoplasm]
   Genes: STER_1318 or STER_0627

80. TO1000128
   Adenine [extracellular] + H+ [extracellular] → Adenine [cytoplasm] + H+ [cytoplasm]
   Genes: STER_0375

81. TO3001060
   P1,P3-Bis(5-adenosyl) triphosphate [extracellular] + H2O [cytoplasm] + ATP [cytoplasm] → P1,P3-Bis(5-adenosyl) triphosphate [cytoplasm] + ADP [cytoplasm] + Phosphate [cytoplasm] + H+ [cytoplasm]
   Genes: STER_0856 and STER_0857 and STER_0858 and STER_0859

82. TR1000190
   Beta-D-Glucose [extracellular] + H+ [extracellular] → H+ [cytoplasm] + Beta-D-Glucose [cytoplasm]
   Genes: STER_0891

83. TO1000550
   D-Serine [extracellular] + H+ [extracellular] → H+ [cytoplasm] + D-Serine [cytoplasm]
   Genes: STER_0542 or STER_1318

84. TO1000033
   Glycine [extracellular] + H+ [extracellular] → Glycine [cytoplasm] + H+ [cytoplasm]
   Genes: STER_0542 or STER_1318

85. TO3000768
   L-Methionine [extracellular] + H2O [cytoplasm] + ATP [cytoplasm] → ADP [cytoplasm] + Phosphate [cytoplasm] + L-Methionine [cytoplasm] + H+ [cytoplasm]
   Genes: STER_0340 and STER_0342 and STER_0343

86. TO1000274
   L-Citrulline [extracellular] + H+ [extracellular] → H+ [cytoplasm] + L-Citrulline [cytoplasm]
   Genes: STER_1318

87. TZ2900063
   2 Selenite [cytoplasm] + H+ [extracellular] → 2 Selenite [extracellular] + H+ [cytoplasm]
   Genes: STER_1145

88. TR0000268
   Thiosulfate [cytoplasm] ⇌ Thiosulfate [extracellular]
   Genes: STER_0163

89. TZ2900064
   2 Thiosulfate [cytoplasm] + H+ [extracellular] → H+ [cytoplasm] + 2 Thiosulfate [extracellular]
   Genes: STER_1145

90. TR1019001
   Alpha D-glucose [extracellular] + H+ [extracellular] → Alpha D-glucose [cytoplasm] + H+ [cytoplasm]
   Genes: STER_0891

91. TO1001526
   d-alpha-amino-beta-phenylpropionic acid [extracellular] + H+ [extracellular] → D-Phenylalanine [cytoplasm] + H+ [cytoplasm]
   Genes: STER_1318

92. TO1000039
   L-Lysine [extracellular] + H+ [extracellular] → H+ [cytoplasm] + L-Lysine [cytoplasm]
   Genes: STER_1318 or STER_0627

93. TZ2900105
   2 Diphosphate [cytoplasm] + H+ [extracellular] → 2 Diphosphate [extracellular] + H+ [cytoplasm]
   Genes: STER_0845

94. TZ2900106
   2 Inorganic triphosphate [cytoplasm] + H+ [extracellular] → 2 Inorganic triphosphate [extracellular] + H+ [cytoplasm]
   Genes: STER_0845

95. TO1000035
   L-Alanine [extracellular] + H+ [extracellular] → L-Alanine [cytoplasm] + H+ [cytoplasm]
   Genes: STER_0542 or STER_1318

96. TO1000156
   L-Valine [extracellular] + H+ [extracellular] → L-Valine [cytoplasm] + H+ [cytoplasm]
   Genes: STER_1318 or STER_1315

97. TO0000208
   Lactose [extracellular] → Lactose [cytoplasm]
   Genes: STER_1367

98. TZ4900041
   Phosphoenolpyruvate [cytoplasm] + D-Mannose [extracellular] → Pyruvate [cytoplasm] + D-Mannose 6-phosphate [cytoplasm]
   Genes: STER_0372 and STER_0371 and STER_0370 and STER_1242 and STER_1242

99. TO3001055
   H2O [cytoplasm] + ATP [cytoplasm] + Guanosine [extracellular] → Guanosine [cytoplasm] + ADP [cytoplasm] + Phosphate [cytoplasm] + H+ [cytoplasm]
   Genes: STER_0856 and STER_0857 and STER_0858 and STER_0859

100. TO3001053
   H2O [cytoplasm] + L-Isoleucine [extracellular] + ATP [cytoplasm] → L-Isoleucine [cytoplasm] + ADP [cytoplasm] + Phosphate [cytoplasm] + H+ [cytoplasm]
   Genes: STER_0401 and STER_0402 and STER_0399 and STER_0400 and STER_0398

101. TO3001058
   H2O [cytoplasm] + ATP [cytoplasm] + Adenosine [extracellular] → ADP [cytoplasm] + Phosphate [cytoplasm] + Adenosine [cytoplasm] + H+ [cytoplasm]
   Genes: STER_0856 and STER_0857 and STER_0858 and STER_0859

102. TO3001057
   H2O [cytoplasm] + Xanthosine [extracellular] + ATP [cytoplasm] → Xanthosine [cytoplasm] + ADP [cytoplasm] + Phosphate [cytoplasm] + H+ [cytoplasm]
   Genes: STER_0856 and STER_0857 and STER_0858 and STER_0859

103. TO3001056
   H2O [cytoplasm] + ATP [cytoplasm] + Inosine [extracellular] → Inosine [cytoplasm] + ADP [cytoplasm] + Phosphate [cytoplasm] + H+ [cytoplasm]
   Genes: STER_0856 and STER_0857 and STER_0858 and STER_0859

104. TR0000012
   Diphosphate [cytoplasm] ⇌ Diphosphate [extracellular]
   Genes: STER_0163

105. TO1000023
   L-Glutamate [extracellular] + H+ [extracellular] → L-Glutamate [cytoplasm] + H+ [cytoplasm]
   Genes: STER_1318

106. TO3000756
   H2O [cytoplasm] + Putrescine [extracellular] + ATP [cytoplasm] → Putrescine [cytoplasm] + ADP [cytoplasm] + Phosphate [cytoplasm] + H+ [cytoplasm]
   Genes: STER_1495 and STER_1496 and STER_1493 and STER_1494

107. TZ2900114
   2 Phosphate [cytoplasm] + H+ [extracellular] → H+ [cytoplasm] + 2 Phosphate [extracellular]
   Genes: STER_0845

108. TO1900148
   L-Serine [extracellular] + 4 H+ [extracellular] → 4 H+ [cytoplasm] + L-Serine [cytoplasm]
   Genes: STER_0344

109. TO1000381
   L Cystine [extracellular] + H+ [extracellular] → H+ [cytoplasm] + L Cystine [cytoplasm]
   Genes: STER_1318

110. TZ2900110
   2 Bicarbonate [cytoplasm] + H+ [extracellular] → 2 Bicarbonate [extracellular] + H+ [cytoplasm]
   Genes: STER_0845

111. TR1900008
   Sodium [extracellular] + H+ [extracellular] ⇌ Sodium [cytoplasm] + H+ [cytoplasm]
   Genes: STER_0993

112. TO1000822
   O-Succinyl-L-homoserine [extracellular] + H+ [extracellular] → H+ [cytoplasm] + O-Succinyl-L-homoserine [cytoplasm]
   Genes: STER_1318

113. TZ2900115
   2 Selenite [cytoplasm] + H+ [extracellular] → 2 Selenite [extracellular] + H+ [cytoplasm]
   Genes: STER_0845

114. TZ2900116
   2 Thiosulfate [cytoplasm] + H+ [extracellular] → H+ [cytoplasm] + 2 Thiosulfate [extracellular]
   Genes: STER_0845

115. TO3000755
   H2O [cytoplasm] + ATP [cytoplasm] + Spermidine [extracellular] → ADP [cytoplasm] + Phosphate [cytoplasm] + Spermidine [cytoplasm] + H+ [cytoplasm]
   Genes: STER_1495 and STER_1496 and STER_1493 and STER_1494

116. TO0000073
   Urea [extracellular] → Urea [cytoplasm]
   Genes: STER_0322

117. TO1100054
   Sodium [extracellular] + L-Serine [extracellular] → Sodium [cytoplasm] + L-Serine [cytoplasm]
   Genes: STER_0344

118. TO1003289
   N-Acetyl-L-2-amino-6-oxopimelate [extracellular] + H+ [extracellular] → N-Acetyl-L-2-amino-6-oxopimelate [cytoplasm] + H+ [cytoplasm]
   Genes: STER_1318

119. TO1000053
   L-Glutamine [extracellular] + H+ [extracellular] → H+ [cytoplasm] + L-Glutamine [cytoplasm]
   Genes: STER_1318

120. TO1000054
   L-Serine [extracellular] + H+ [extracellular] → H+ [cytoplasm] + L-Serine [cytoplasm]
   Genes: STER_0542 or STER_1318

121. TO1000051
   L-Arginine [extracellular] + H+ [extracellular] → L-Arginine [cytoplasm] + H+ [cytoplasm]
   Genes: STER_1318 or STER_0627

122. TZ2900088
   2 Arsenic acid [cytoplasm] + H+ [extracellular] → 2 orthoarsenic acid [extracellular] + H+ [cytoplasm]
   Genes: STER_0845

123. TR0001048
   Arsenic acid [cytoplasm] ⇌ orthoarsenic acid [extracellular]
   Genes: STER_0163

124. TR0000009
   Phosphate [cytoplasm] → Phosphate [extracellular]
   Genes: STER_0163

125. TO1100107
   L-Leucine [extracellular] + Sodium [extracellular] → Sodium [cytoplasm] + L-Leucine [cytoplasm]
   Genes: STER_1315

126. TO0000100
   Glycerol [extracellular] ⇌ Glycerol [cytoplasm]
   Genes: STER_1632

127. TZ3000000
   ATP [extracellular] + N Ribosylnicotinamide [cytoplasm] → NMN [extracellular] + ADP [extracellular] + H+ [cytoplasm]
   Genes: STER_0466

128. TO1000161
   L-Threonine [extracellular] + H+ [extracellular] → L-Threonine [cytoplasm] + H+ [cytoplasm]
   Genes: STER_0542 or STER_1318

129. TO1000041
   L-Aspartate [extracellular] + H+ [extracellular] → L-Aspartate [cytoplasm] + H+ [cytoplasm]
   Genes: STER_1318

130. TZ3101342
   H2O [cytoplasm] + Sodium [extracellular] + ATP [cytoplasm] → Sodium [cytoplasm] + ADP [cytoplasm] + Phosphate [cytoplasm] + H+ [extracellular]
   Genes: STER_1107

131. TO1000322
   L-Isoleucine [extracellular] + H+ [extracellular] → L-Isoleucine [cytoplasm] + H+ [cytoplasm]
   Genes: STER_1318 or STER_1315

132. TZ4900011
   Phosphoenolpyruvate [cytoplasm] + D-Mannose [extracellular] → Pyruvate [cytoplasm] + D-Mannose 6-phosphate [cytoplasm]
   Genes: STER_0372 and STER_0371 and STER_0370 and STER_1242 and STER_1242

133. TO3000332
   H2O [cytoplasm] + ATP [cytoplasm] + Riboflavin [extracellular] → Riboflavin [cytoplasm] + ADP [cytoplasm] + Phosphate [cytoplasm] + H+ [cytoplasm]
   Genes: STER_0314 and STER_1984 and STER_1983 and STER_1985

134. TO3000333
   H2O [cytoplasm] + ATP [cytoplasm] + L-Tryptophan [extracellular] → ADP [cytoplasm] + Phosphate [cytoplasm] + L-Tryptophan [cytoplasm] + H+ [cytoplasm]
   Genes: STER_1153 and STER_1154 and STER_1155

135. TO3000331
   Biotin [extracellular] + H2O [cytoplasm] + ATP [cytoplasm] → Biotin [cytoplasm] + ADP [cytoplasm] + Phosphate [cytoplasm] + H+ [cytoplasm]
   Genes: STER_1514

136. TO1100156
   Sodium [extracellular] + L-Valine [extracellular] → L-Valine [cytoplasm] + Sodium [cytoplasm]
   Genes: STER_1315

137. TR1100033
   Sodium [extracellular] + Glycine [extracellular] → Glycine [cytoplasm] + Sodium [cytoplasm]
   Genes: STER_0993

138. TO1000119
   L-Histidine [extracellular] + H+ [extracellular] → L-Histidine [cytoplasm] + H+ [cytoplasm]
   Genes: STER_1318

139. TR1000033
   Glycine [extracellular] + H+ [extracellular] → Glycine [cytoplasm] + H+ [cytoplasm]
   Genes: STER_0993

140. TO1000117
   D-Alanine [extracellular] + H+ [extracellular] → D-Alanine [cytoplasm] + H+ [cytoplasm]
   Genes: STER_0542 or STER_1318

141. TO3001095
   H2O [cytoplasm] + ATP [cytoplasm] + L-Serine [extracellular] → ADP [cytoplasm] + Phosphate [cytoplasm] + L-Serine [cytoplasm] + H+ [cytoplasm]
   Genes: STER_0401 and STER_0402 and STER_0399 and STER_0400 and STER_0398

142. TO3001094
   H2O [cytoplasm] + ATP [cytoplasm] + L-Alanine [extracellular] → L-Alanine [cytoplasm] + ADP [cytoplasm] + Phosphate [cytoplasm] + H+ [cytoplasm]
   Genes: STER_0401 and STER_0402 and STER_0399 and STER_0400 and STER_0398

143. TO1100322
   L-Isoleucine [extracellular] + Sodium [extracellular] → L-Isoleucine [cytoplasm] + Sodium [cytoplasm]
   Genes: STER_1315

144. TO3001097
   H2O [cytoplasm] + ATP [cytoplasm] + L-Threonine [extracellular] → L-Threonine [cytoplasm] + ADP [cytoplasm] + Phosphate [cytoplasm] + H+ [cytoplasm]
   Genes: STER_0401 and STER_0402 and STER_0399 and STER_0400 and STER_0398

145. TO1000858
   L-Glutamate 5-semialdehyde [extracellular] + H+ [extracellular] → L-Glutamate 5-semialdehyde [cytoplasm] + H+ [cytoplasm]
   Genes: STER_1318

146. TO1000066
   L-Phenylalanine [extracellular] + H+ [extracellular] → H+ [cytoplasm] + L-Phenylalanine [cytoplasm]
   Genes: STER_1318

147. TO1000342
   N2-Acetyl-L-ornithine [extracellular] + H+ [extracellular] → H+ [cytoplasm] + N2-Acetyl-L-ornithine [cytoplasm]
   Genes: STER_1318

148. TO1000064
   L Ornithine [extracellular] + H+ [extracellular] → H+ [cytoplasm] + L Ornithine [cytoplasm]
   Genes: STER_1318

149. TO1000065
   L-Tryptophan [extracellular] + H+ [extracellular] → H+ [cytoplasm] + L-Tryptophan [cytoplasm]
   Genes: STER_1318

150. TO1000186
   D-Glutamate [extracellular] + H+ [extracellular] → D-Glutamate [cytoplasm] + H+ [cytoplasm]
   Genes: STER_1318

151. TZ2900037
   2 Arsenic acid [cytoplasm] + H+ [extracellular] → H+ [cytoplasm] + 2 orthoarsenic acid [extracellular]
   Genes: STER_1145

152. TO1000060
   L-Methionine [extracellular] + H+ [extracellular] → H+ [cytoplasm] + L-Methionine [cytoplasm]
   Genes: STER_1318

153. TR0000971
   Sodium [cytoplasm] → Sodium [extracellular]
   Genes: STER_0163 Closed in the default model.

154. TO1000107
   L-Leucine [extracellular] + H+ [extracellular] → L-Leucine [cytoplasm] + H+ [cytoplasm]
   Genes: STER_1318 or STER_1315

155. TO1000504
   LL-2,6-Diaminoheptanedioate [extracellular] + H+ [extracellular] → LL-2,6-Diaminoheptanedioate [cytoplasm] + H+ [cytoplasm]
   Genes: STER_1318

156. TO1000226
   Hypoxanthine [extracellular] + H+ [extracellular] → Hypoxanthine [cytoplasm] + H+ [cytoplasm]
   Genes: STER_0375

157. TO1000227
   L-Homoserine [extracellular] + H+ [extracellular] → L-Homoserine [cytoplasm] + H+ [cytoplasm]
   Genes: STER_1318

158. TO3001091
   H2O [cytoplasm] + ATP [cytoplasm] + L-Glutamine [extracellular] → ADP [cytoplasm] + Phosphate [cytoplasm] + L-Glutamine [cytoplasm] + H+ [cytoplasm]
   Genes: (STER_1462 and STER_1461) or (STER_0214 and STER_1462) or STER_1452

159. TO1000346
   L-Aspartate 4-semialdehyde [extracellular] + H+ [extracellular] → H+ [cytoplasm] + L-Aspartate 4-semialdehyde [cytoplasm]
   Genes: STER_1318

160. TO1000467
   3-Sulfino-L-alanine [extracellular] + H+ [extracellular] → H+ [cytoplasm] + 3-Sulfino-L-alanine [cytoplasm]
   Genes: STER_1318

161. TO1000343
   N-Carbamoyl-L-aspartate [extracellular] + H+ [extracellular] → N-Carbamoyl-L-aspartate [cytoplasm] + H+ [cytoplasm]
   Genes: STER_1318

162. TO1000069
   L-Tyrosine [extracellular] + H+ [extracellular] → H+ [cytoplasm] + L-Tyrosine [cytoplasm]
   Genes: STER_1318

163. TI3000027
   H2O [cytoplasm] + Manganese [cytoplasm] + ATP [cytoplasm] → ADP [cytoplasm] + Phosphate [cytoplasm] + Manganese [extracellular] + H+ [cytoplasm]
   Genes: STER_1107

164. TO0000030
   Manganese [extracellular] → Manganese [cytoplasm]
   Genes: STER_0296

165. TZ3101376
   Manganese [cytoplasm] + H2O [cytoplasm] + Cadmium [extracellular] + ATP [cytoplasm] → ADP [cytoplasm] + Phosphate [cytoplasm] + Cadmium [cytoplasm] + Manganese [extracellular] + H+ [cytoplasm]
   Genes: STER_1107

166. TR0001012
   Cadmium [cytoplasm] ⇌ Cadmium [extracellular]
   Genes: STER_0163

167. TO0001012
   Cadmium [extracellular] → Cadmium [cytoplasm]
   Genes: STER_0296

168. TI0001012
   Cadmium [cytoplasm] → Cadmium [extracellular]
   Genes: STER_1527

169. TZ3101375
   H2O [cytoplasm] + Cadmium [extracellular] + ATP [cytoplasm] + Calcium [cytoplasm] → ADP [cytoplasm] + Phosphate [cytoplasm] + Cadmium [cytoplasm] + Calcium [extracellular] + H+ [cytoplasm]
   Genes: STER_1107

170. TZ3101377
   Manganese [cytoplasm] + H2O [cytoplasm] + ATP [cytoplasm] + Calcium [extracellular] → ADP [cytoplasm] + Phosphate [cytoplasm] + Manganese [extracellular] + Calcium [cytoplasm] + H+ [cytoplasm]
   Genes: STER_1107

171. TI3000014
   H2O [cytoplasm] + ATP [cytoplasm] + Calcium [cytoplasm] → ADP [cytoplasm] + Phosphate [cytoplasm] + Calcium [extracellular] + H+ [cytoplasm]
   Genes: STER_1107 or STER_0808

172. TZ3100001
   H2O [cytoplasm] + ATP [cytoplasm] + Calcium [extracellular] → ADP [cytoplasm] + Phosphate [cytoplasm] + Calcium [cytoplasm] + H+ [extracellular]
   Genes: STER_1107 or STER_0808

173. TZ3100028
   H2O [cytoplasm] + ATP [cytoplasm] + Calcium [cytoplasm] + Manganese [extracellular] → Manganese [cytoplasm] + ADP [cytoplasm] + Phosphate [cytoplasm] + Calcium [extracellular] + H+ [cytoplasm]
   Genes: STER_1107

174. TO0000063
   Calcium [extracellular] → Calcium [cytoplasm]
   Genes: STER_0296

175. TZ3100029
   H2O [cytoplasm] + ATP [cytoplasm] + Calcium [cytoplasm] + H+ [extracellular] → 2 H+ [cytoplasm] + ADP [cytoplasm] + Phosphate [cytoplasm] + Calcium [extracellular]
   Genes: STER_0808

176. TR0000063
   Calcium [extracellular] ⇌ Calcium [cytoplasm]
   Genes: STER_0163

177. TZ2900010
   Calcium [cytoplasm] + H+ [extracellular] → H+ [cytoplasm] + Calcium [extracellular]
   Genes: STER_1107

178. TR0000030
   Manganese [cytoplasm] ⇌ Manganese [extracellular]
   Genes: STER_0163

179. TZ2900013
   Manganese [cytoplasm] + Potassium [extracellular] + H+ [extracellular] → Potassium [cytoplasm] + H+ [cytoplasm] + Manganese [extracellular]
   Genes: STER_1042

180. TR0000205
   Potassium [cytoplasm] ⇌ Potassium [extracellular]
   Genes: STER_0163

181. TO1900010
   Potassium [extracellular] + H+ [extracellular] → Potassium [cytoplasm] + H+ [cytoplasm]
   Genes: STER_0311

182. TZ3107045
   H2O [cytoplasm] + Potassium [cytoplasm] + ATP [cytoplasm] + Magnesium [extracellular] → Potassium [extracellular] + Magnesium [cytoplasm] + ADP [cytoplasm] + Phosphate [cytoplasm] + H+ [cytoplasm]
   Genes: STER_1107

183. TO0000205
   Potassium [extracellular] → Potassium [cytoplasm]
   Genes: STER_0296

184. TI0000254
   Magnesium [cytoplasm] → Magnesium [extracellular]
   Genes: STER_1606

185. TR0000254
   Magnesium [cytoplasm] ⇌ Magnesium [extracellular]
   Genes: STER_0163

186. TO0000254
   Magnesium [extracellular] → Magnesium [cytoplasm]
   Genes: STER_0296 or STER_1527 or STER_0947

187. TI2000030
   Manganese [cytoplasm] + H+ [extracellular] → H+ [cytoplasm] + Manganese [extracellular]
   Genes: STER_1107 or STER_1042

188. TO0000034
   Zinc [extracellular] → Zinc [cytoplasm]
   Genes: STER_0296 or STER_1527

189. TR0000034
   Zinc [cytoplasm] ⇌ Zinc [extracellular]
   Genes: STER_0163

190. TZ2900051
   2 Hydrogen sulfide [cytoplasm] + H+ [extracellular] → 2 Hydrogen sulfide [extracellular] + H+ [cytoplasm]
   Genes: STER_1145 Closed in the default model.

191. TR0000239
   Hydrogen sulfide [extracellular] → Hydrogen sulfide [cytoplasm]
   Genes: STER_0163

192. TZ2900102
   2 Hydrogen sulfide [cytoplasm] + H+ [extracellular] → 2 Hydrogen sulfide [extracellular] + H+ [cytoplasm]
   Genes: STER_0845 Closed in the default model.

193. TO0010516
   Iron (Fe3+) [extracellular] → Iron (Fe3+) [cytoplasm]
   Genes: STER_0296 Closed in the default model.

194. TR0010516
   Iron (Fe3+) [cytoplasm] → Iron (Fe3+) [extracellular]
   Genes: STER_0163

195. TI1900004
   H+ [cytoplasm] + Iron (Fe3+) [cytoplasm] → Iron (Fe3+) [extracellular] + H+ [extracellular]
   Genes: STER_0729

196. TI3001633
   H2O [cytoplasm] + 3-D-Glucosyl-1,2-diacylglycerol [cytoplasm] + ATP [cytoplasm] → 3-D-Glucosyl-1,2-diacylglycerol [extracellular] + ADP [cytoplasm] + Phosphate [cytoplasm] + H+ [cytoplasm]
   Genes: STER_1293 and STER_1292

197. TO3002100
   H2O [cytoplasm] + 3-D-Glucosyl-1,2-diacylglycerol [extracellular] + ATP [cytoplasm] → 3-D-Glucosyl-1,2-diacylglycerol [cytoplasm] + ADP [cytoplasm] + Phosphate [cytoplasm] + H+ [cytoplasm]
   Genes: STER_1293 and STER_1292

198. TZ3101373
   H2O [cytoplasm] + ATP [cytoplasm] + Copper [cytoplasm] + H+ [extracellular] → 2 H+ [cytoplasm] + ADP [cytoplasm] + Phosphate [cytoplasm] + Copper [extracellular]
   Genes: STER_1546

199. TZ3100218
   H2O [cytoplasm] + ATP [cytoplasm] + Copper [extracellular] → Copper [cytoplasm] + ADP [cytoplasm] + Phosphate [cytoplasm] + H+ [extracellular]
   Genes: STER_0882

200. TZ3101544
   H2O [cytoplasm] + Fe2+ [extracellular] + ATP [cytoplasm] + Copper [cytoplasm] → ADP [cytoplasm] + Phosphate [cytoplasm] + Copper [extracellular] + Fe2+ [cytoplasm] + H+ [cytoplasm]
   Genes: STER_1546

201. TO0000058
   Copper [extracellular] → Copper [cytoplasm]
   Genes: STER_0296

202. TI3000016
   H2O [cytoplasm] + ATP [cytoplasm] + Copper [cytoplasm] → ADP [cytoplasm] + Phosphate [cytoplasm] + Copper [extracellular] + H+ [cytoplasm]
   Genes: STER_1546

203. TR0000058
   Copper [cytoplasm] ⇌ Copper [extracellular]
   Genes: STER_0163

204. TR0000021
   Fe2+ [cytoplasm] ⇌ Fe2+ [extracellular]
   Genes: STER_0163 or STER_0592

205. TO0000021
   Fe2+ [extracellular] → Fe2+ [cytoplasm]
   Genes: STER_0296

206. TI3000040
   H2O [cytoplasm] + ATP [cytoplasm] + Fe2+ [cytoplasm] → Fe2+ [extracellular] + ADP [cytoplasm] + Phosphate [cytoplasm] + H+ [cytoplasm]
   Genes: STER_1627 and STER_1628

207. TO0000149
   Co2+ [extracellular] → Co2+ [cytoplasm]
   Genes: STER_0296 or STER_1527 or STER_0947

208. TR0000149
   Co2+ [cytoplasm] ⇌ Co2+ [extracellular]
   Genes: STER_0163

209. TO1002027
   S-Methyl-L-methionine [extracellular] + H+ [extracellular] → S-Methyl-L-methionine [cytoplasm] + H+ [cytoplasm]
   Genes: STER_0627

210. TI1002027
   S-Methyl-L-methionine [cytoplasm] + H+ [cytoplasm] → S-Methyl-L-methionine [extracellular] + H+ [extracellular]
   Genes: STER_0627

211. TI3000207
   H2O [cytoplasm] + Gamma-L-Glutamyl-L-cysteine [cytoplasm] + ATP [cytoplasm] → Gamma-L-Glutamyl-L-cysteine [extracellular] + ADP [cytoplasm] + Phosphate [cytoplasm] + H+ [cytoplasm]
   Genes: (STER_0579 and STER_0800) or (STER_1307 and STER_1308) or (STER_1656 and STER_1657)

212. TO3001770
   H2O [cytoplasm] + Gamma-L-Glutamyl-L-cysteine [extracellular] + ATP [cytoplasm] → Gamma-L-Glutamyl-L-cysteine [cytoplasm] + ADP [cytoplasm] + Phosphate [cytoplasm] + H+ [cytoplasm]
   Genes: STER_1597 and STER_0342 and STER_0343

213. TI3000243
   H2O [cytoplasm] + Cys Gly [cytoplasm] + ATP [cytoplasm] → Cys Gly [extracellular] + ADP [cytoplasm] + Phosphate [cytoplasm] + H+ [cytoplasm]
   Genes: (STER_0579 and STER_0800) or (STER_1307 and STER_1308) or (STER_1656 and STER_1657)

214. TO3001805
   H2O [cytoplasm] + Cys Gly [extracellular] + ATP [cytoplasm] → Cys Gly [cytoplasm] + ADP [cytoplasm] + Phosphate [cytoplasm] + H+ [cytoplasm]
   Genes: STER_1597 and STER_0342 and STER_0343